A KEGG organism pathway
Organism: Peribacillus sp. RS7 (Prokaryotes > Bacteria > Bacilli > Peribacillus)
The steps and any description are KEGG's general ones. This genome's genes are matched to them by orthology.
Only part of this genome's gene assignments is listed here.

Reactions:
* L-Threonine => 2-Oxobutanoate. L-Threonine <=> 2-Oxobutanoate + Ammonia (R00996, EC 4.3.1.19). Catalysed by threonine dehydratase: ilvA (ACDZ29_26040).

The pathway described above: Valine, leucine and isoleucine biosynthesis - Peribacillus sp. RS7
KEGG pathway perr00290
Class: Metabolism > Amino acid metabolism

Modules complete in this genome:
* Isoleucine biosynthesis, threonine => 2-oxobutanoate => isoleucine (M00570)
